Organism: Rattus norvegicus
Category: Metabolite Pathway / Metabolic
Propagated by homology from SMP0024471

## Description
A triglyceride (TG, triacylglycerol, TAG, or triacylglyceride) is an ester derived from glycerol and three fatty acids. Triglycerides are the main constituents of body fat in humans and other animals, as well as vegetable fat. They are also present in the blood to enable the bidirectional transference of adipose fat and blood glucose from the liver, and are a major component of human skin oils (Wikipedia). De novo biosynthesis of triglycerides is also known as the phosphatidic acid pathway, and it is mainly associated with the liver and adipose tissue. All membrane-localized enzymes are coloured dark green in the image. First, dihydroxyacetone phosphate (or glycerone phosphate) from glycolysis is used by the cytosolic enzyme glycerol-3-phosphate dehydrogenase [NAD(+)] to synthesize sn-glycerol 3-phosphate. Second, the mitochondrial outer membrane enzyme glycerol-3-phosphate acyltransferase esterifies an acyl-group to the sn-1 position of sn-glycerol 3-phosphate to form 1-acyl-sn-glycerol 3-phosphate (lysophosphatidic acid or LPA). The next three steps are localized to the endoplasmic reticulum membrane. The enzyme 1-acyl-sn-glycerol-3-phosphate acyltransferase converts LPA into phosphatidic acid (1,2-diacyl-sn-glycerol 3-phosphate) by esterifying an acyl-group to the sn-2 position of the glycerol backbone. Next, magnesium-dependent phosphatidate phosphatase catalyzes the conversion of phosphatidic acid into diacylglycerol. Last, the enzyme diacylglycerol O-acyltransferase synthesizes triacylglycerol from diacylglycerol and a fatty acyl-CoA.

## Reactions and transport
1. NADH + Dihydroxyacetone phosphate + Hydrogen Ion => NAD + Glycerol 3-phosphate; catalysed by Glycerol-3-phosphate dehydrogenase [NAD(+)], cytoplasmic (Gpd1l)
2. gamma-Linolenoyl-CoA + Glycerol 3-phosphate => Coenzyme A + LPA(18:3(6Z,9Z,12Z)/0:0); catalysed by Glycerol-3-phosphate acyltransferase 2, mitochondrial (Gpat2)
3. Transport: LPA(18:3(6Z,9Z,12Z)/0:0) [Mitochondrial Outer Membrane] => LPA(18:3(6Z,9Z,12Z)/0:0) [Endoplasmic Reticulum Membrane]
4. Eicosanoyl-CoA + LPA(18:3(6Z,9Z,12Z)/0:0) => Coenzyme A + PA(18:3(6Z,9Z,12Z)/20:0); catalysed by 1-acylglycerol-3-phosphate O-acyltransferase 1
5. Water + PA(18:3(6Z,9Z,12Z)/20:0) => DG(18:3(6Z,9Z,12Z)/20:0/0:0) + Phosphate; catalysed by Lipin 2
6. DG(18:3(6Z,9Z,12Z)/20:0/0:0) + Adrenoyl-CoA => Coenzyme A + TG(18:3(6Z,9Z,12Z)/20:0/22:4(7Z,10Z,13Z,16Z)); catalysed by Diacylglycerol O-acyltransferase (Dgat1)

## Linked pathways
Glycolysis via Dihydroxyacetone phosphate

## Proteins
Glycerol-3-phosphate dehydrogenase [NAD(+)] (Gpd1l, D3ZAP9); Glycerol-3-phosphate acyltransferase 2, mitochondrial (Gpat2, D3ZI76); 1-acylglycerol-3-phosphate O-acyltransferase 1; Lipin 2; Diacylglycerol O-acyltransferase 1 (Dgat1, Q9ERM3)

## Metabolites
Adrenoyl-CoA; Coenzyme A; DG(18:3(6Z,9Z,12Z)/20:0/0:0); Dihydroxyacetone phosphate; Eicosanoyl-CoA; Glycerol 3-phosphate; Hydrogen Ion; LPA(18:3(6Z,9Z,12Z)/0:0); NAD; NADH; PA(18:3(6Z,9Z,12Z)/20:0); Phosphate; TG(18:3(6Z,9Z,12Z)/20:0/22:4(7Z,10Z,13Z,16Z)); Water; gamma-Linolenoyl-CoA

## References
PMID 15057822, PMID 22673903

Pathway: De Novo Triacylglycerol Biosynthesis TG(18:3(6Z,9Z,12Z)/20:0/22:4(7Z,10Z,13Z,16Z)) (SMP0090952, PW091972)